NAD metabolism in Escherichia coli 900105 10e
Subsystem of AGORA2 Escherichia coli 900105 10e, a genome-scale metabolic model of Escherichia coli 900105 10e, version 2.01. It holds 19 reactions and 26 genes.

- L-aspartate + H2O + O2 => Hydrogen peroxide + Ammonium + Oxaloacetate in the cytosol. L-aspartate oxidase (EC 1.4.3.16), encoded by EC900105_RS02290 or WP_001094499.1.
- L-aspartate + Fumarate => H+ + Iminoaspartate + Succinate in the cytosol. L-aspartate oxidase (EC 1.4.3.16), no gene assigned.
- Dihydroxyacetone phosphate + Iminoaspartate => 2 H2O + phosphate + quinolinate(2-) in the cytosol. quinolinate synthase (EC 4.1.99.-), encoded by 869695.4.201.peg.
- 2 H+ + 5-Phospho-alpha-D-ribose 1-diphosphate + quinolinate(2-) => CO2 + Nicotinate D-ribonucleotide + Diphosphate in the cytosol. Nicotinate-Nucleotide Diphosphorylase (Carboxylating) (EC 2.4.2.19), encoded by 869695.4.1184.peg.
- ATP + H+ + Nicotinate D-ribonucleotide => Deamino-NAD+ + Diphosphate in the cytosol. Nicotinate-Nucleotide Adenylyltransferase (EC 2.7.7.1, 2.7.7.18), encoded by 869695.4.104.peg.
- ATP + Deamino-NAD+ + Ammonium => AMP + H+ + NAD+ + Diphosphate in the cytosol. NAD synthase (nh3) (EC 6.3.1.5, 6.3.5.1), encoded by 869695.4.4370.peg.
- ATP + Deamino-NAD+ + L-glutamine + H2O => AMP + L-glutamate + H+ + NAD+ + Diphosphate in the cytosol. NAD Synthase (Glutamine-Hydrolysing) (EC 6.3.5.1), encoded by WP_000970107.1.
- 5,6-Dimethylbenzimidazole + Nicotinate D-ribonucleotide => N1-(5-Phospho-alpha-D-ribosyl)-5,6-dimethylbenzimidazole + H+ + Nicotinate in the cytosol. Nicotinate-nucleotide dimethylbenzimidazole phosphoribosyltransferase (EC 2.4.2.21), encoded by WP_001193786.1 or EC900105_RS09285.
- H+ + Nicotinate + 5-Phospho-alpha-D-ribose 1-diphosphate => Nicotinate D-ribonucleotide + Diphosphate in the cytosol. NAPRTase (EC 2.4.2.11), encoded by WP_001297200.1 or EC900105_RS22295.
- H2O + Nicotinate D-ribonucleotide => Nicotinate D-ribonucleoside + phosphate in the cytosol. Nicotinate D-Ribonucleotide Phosphohydrolase (EC 3.1.3.-, 3.1.3.5), encoded by EC900105_RS02995.
- H+ + Nicotinate + alpha-D-Ribose 1-phosphate <=> Nicotinate D-ribonucleoside + phosphate in the cytosol. nucleotide phosphatase (EC 2.4.2.1), encoded by EC900105_RS21290 or (WP_000084573.1 or WP_000224879.1).
- L-aspartate + O2 => Hydrogen peroxide + H+ + Iminoaspartate in the cytosol. L-aspartate oxidase (EC 1.4.3.16), encoded by 869695.4.5299.peg.
- ATP + NAD+ => ADP + H+ + NADP+ in the cytosol. NAD Kinase (EC 2.7.1.23), encoded by EC900105_RS02490.
- dTTP + NAD+ => dTDP + H+ + NADP+ in the cytosol. NAD kinase (dTTP) (EC 2.7.1.23), encoded by EC900105_RS02490.
- ATP + H+ + NMN => NAD+ + Diphosphate in the cytosol. nicotinamide-nucleotide adenylyltransferase (EC 2.7.7.1, 2.7.7.18), encoded by EC900105_RS21260 or EC900105_RS25465.
- ADP + H+ + NMN => ATP + N-Ribosylnicotinamide in the cytosol. NMN phosphatase (EC 3.1.3.2), encoded by EC900105_RS21260 or EC900105_RS21100.
- phosphate + N-Ribosylnicotinamide <=> H+ + Nicotinamide + alpha-D-Ribose 1-phosphate in the cytosol. Purine-Nucleoside Phosphorylase (EC 2.4.2.-, 2.4.2.1), encoded by EC900105_RS21290 or (WP_000084573.1 or WP_000224879.1).
- H2O + Nicotinamide => Nicotinate + Ammonium in the cytosol. nicotinamidase (EC 3.5.1.19), encoded by EC900105_RS06515.
- NAD+ + NADPH <=> NADH + NADP+ in the cytosol. NAD(P) transhydrogenase (B-specific) (EC 1.6.1.1), encoded by (EC900105_RS18780 or WP_001120810.1) or EC900105_RS05500 or (EC900105_RS05495 or WP_000014036.1).